A KEGG organism pathway
Organism: Lacticaseibacillus rhamnosus GG (Prokaryotes > Bacteria > Bacilli > Lacticaseibacillus)
The steps and any description are KEGG's general ones. This genome's genes are matched to them by orthology.

## Reaction sequence 1
1) ADP => dADP. dADP + Thioredoxin disulfide + H2O <=> Thioredoxin + ADP (R02017, EC 1.17.4.1). Catalysed by ribonucleoside-diphosphate reductase alpha chain: nrdE (LGG_01474); ribonucleoside-diphosphate reductase beta chain: nrdF (LGG_01475).
2) dADP <=> dATP. ATP + dADP <=> ADP + dATP (R01137, EC 2.7.4.6). Catalysed by nucleoside-diphosphate kinase: ndk (LGG_00733).
3) New starting compound: GDP => dGDP. dGDP + Thioredoxin disulfide + H2O <=> GDP + Thioredoxin (R02019, EC 1.17.4.1). Catalysed by ribonucleoside-diphosphate reductase alpha chain: nrdE; ribonucleoside-diphosphate reductase beta chain: nrdF.
4) dGDP <=> dGTP. ATP + dGDP <=> ADP + dGTP (R01857, EC 2.7.4.6). Catalysed by nucleoside-diphosphate kinase: ndk.
5) New starting compound: CDP => dCDP. dCDP + Thioredoxin disulfide + H2O <=> Thioredoxin + CDP (R02024, EC 1.17.4.1). Catalysed by ribonucleoside-diphosphate reductase alpha chain: nrdE; ribonucleoside-diphosphate reductase beta chain: nrdF.
6) dCDP <=> dCTP. ATP + dCDP <=> ADP + dCTP (R02326, EC 2.7.4.6). Catalysed by nucleoside-diphosphate kinase: ndk.
7) New starting compound: UDP <=> dUDP. dUDP + Thioredoxin disulfide + H2O <=> Thioredoxin + UDP (R02018, EC 1.17.4.1). Catalysed by ribonucleoside-diphosphate reductase alpha chain: nrdE; ribonucleoside-diphosphate reductase beta chain: nrdF.
8) dUDP <=> dUTP. ATP + dUDP <=> ADP + dUTP (R02331, EC 2.7.4.6). Catalysed by nucleoside-diphosphate kinase: ndk.

## Reaction sequence 2
1) UDP <=> dUDP. Reaction R02018 (nrdE, nrdF), as in step 7 of reaction sequence 1.
2) dUDP <=> dUTP. Reaction R02331 (ndk), as in step 8 of reaction sequence 1.
3) dUTP => dUMP. dUTP + H2O <=> dUMP + Diphosphate (R02100, EC 3.6.1.23). Catalysed by dUTP diphosphatase: dut (LGG_02341).
4) dUMP => dTMP. dUMP + 5,10-Methylenetetrahydrofolate <=> Dihydrofolate + dTMP (R02101, EC 2.1.1.45). Catalysed by thymidylate synthase: thyA (LGG_01397).
5) dTMP => dTDP. ATP + dTMP <=> ADP + dTDP (R02094, EC 2.7.4.9). Catalysed by dTMP kinase: tmk (LGG_02262).
6) dTDP <=> dTTP. ATP + dTDP <=> ADP + dTTP (R02093, EC 2.7.4.6). Catalysed by nucleoside-diphosphate kinase: ndk.

## Reaction sequence 3
1) IMP => Xanthosine 5'-phosphate. IMP + NAD+ + H2O <=> Xanthosine 5'-phosphate + NADH + H+ (R01130, EC 1.1.1.205). Catalysed by IMP dehydrogenase: guaB (LGG_00249).
2) Xanthosine 5'-phosphate => GMP. ATP + Xanthosine 5'-phosphate + Ammonia <=> AMP + Diphosphate + GMP (R01230, EC 6.3.5.2). Catalysed by GMP synthase (glutamine-hydrolysing): guaA (LGG_01968). Alternatively: ATP + Xanthosine 5'-phosphate + L-Glutamine + H2O <=> AMP + Diphosphate + GMP + L-Glutamate (R01231, EC 6.3.5.2). Catalysed by GMP synthase (glutamine-hydrolysing): guaA.
3) GMP <=> GDP. ATP + GMP <=> ADP + GDP (R00332, EC 2.7.4.8). Catalysed by guanylate kinase: gmk (LGG_01674), gmk (LGG_02014).
4) GDP <=> GTP. ATP + GDP <=> ADP + GTP (R00330, EC 2.7.4.6). Catalysed by nucleoside-diphosphate kinase: ndk.

## Reaction sequence 4
1) UMP <=> UDP. ATP + UMP <=> ADP + UDP (R00158, EC 2.7.4.22). Catalysed by uridylate kinase: pyrH (LGG_01625).
2) UDP <=> UTP. ATP + UDP <=> ADP + UTP (R00156, EC 2.7.4.6). Catalysed by nucleoside-diphosphate kinase: ndk.
3) UTP => CTP. ATP + UTP + Ammonia <=> ADP + Orthophosphate + CTP (R00571, EC 6.3.4.2). Catalysed by CTP synthase: pyrG (LGG_02546). Alternatively: ATP + UTP + L-Glutamine + H2O <=> ADP + Orthophosphate + CTP + L-Glutamate (R00573, EC 6.3.4.2). Catalysed by CTP synthase: pyrG.
4) CTP <=> CDP. ATP + CDP <=> ADP + CTP (R00570, EC 2.7.4.6). Catalysed by nucleoside-diphosphate kinase: ndk.

## Reaction sequence 5
1) IMP => N6-(1,2-Dicarboxyethyl)-AMP. GTP + IMP + L-Aspartate <=> GDP + Orthophosphate + N6-(1,2-Dicarboxyethyl)-AMP (R01135, EC 6.3.4.4). Catalysed by adenylosuccinate synthase: purA (LGG_00133).
2) N6-(1,2-Dicarboxyethyl)-AMP => AMP. N6-(1,2-Dicarboxyethyl)-AMP <=> Fumarate + AMP (R01083, EC 4.3.2.2). Catalysed by adenylosuccinate lyase: purB (LGG_01079).
3) AMP <=> ADP. ATP + AMP <=> 2 ADP (R00127, EC 2.7.4.3). Catalysed by adenylate kinase: adk (LGG_02466).
4) ADP <=> ATP. ATP + NDP <=> ADP + Nucleoside triphosphate (R00331, EC 2.7.4.6). Catalysed by nucleoside-diphosphate kinase: ndk.

## Reaction sequence 6 (genes listed for only part of it)
1) GMP => Guanosine. Reaction R01227. No gene is listed for this step.
2) Guanosine <=> Guanine. Guanosine + Orthophosphate <=> Guanine + alpha-D-Ribose 1-phosphate (R02147, EC 2.4.2.1). Catalysed by purine-nucleoside phosphorylase: deoD (LGG_00323).
3) Guanine => Xanthine. Guanine + H2O <=> Xanthine + Ammonia (R01676, EC 3.5.4.3). Catalysed by guanine deaminase: guaD (LGG_01149).
4) Xanthine => Urate. Reaction R02103 or R02107. No gene is listed for this step.

## Further reactions
* Adenosine => Inosine. Adenosine + H2O <=> Inosine + Ammonia (R01560, EC 3.5.4.4). Catalysed by adenosine deaminase: add (LGG_02210).
* Inosine <=> Hypoxanthine. Inosine + Orthophosphate <=> Hypoxanthine + alpha-D-Ribose 1-phosphate (R01863, EC 2.4.2.1). Catalysed by purine-nucleoside phosphorylase: deoD.
* Adenine <=> AMP. AMP + Diphosphate <=> Adenine + 5-Phospho-alpha-D-ribose 1-diphosphate (R00190, EC 2.4.2.7). Catalysed by adenine phosphoribosyltransferase: apt (LGG_01597).
* Hypoxanthine => IMP. IMP + Diphosphate <=> Hypoxanthine + 5-Phospho-alpha-D-ribose 1-diphosphate (R01132, EC 2.4.2.8). Catalysed by hypoxanthine phosphoribosyltransferase: hpt (LGG_02515).
* GMP => IMP. IMP + Ammonia + NADP+ <=> GMP + NADPH + H+ (R01134, EC 1.7.1.7). Catalysed by GMP reductase: guaC (LGG_00874).
* Deoxyguanosine <=> Guanine. Deoxyguanosine + Orthophosphate <=> Guanine + 2-Deoxy-D-ribose 1-phosphate (R01969, EC 2.4.2.1). Catalysed by purine-nucleoside phosphorylase: deoD.
* Guanine => GMP. GMP + Diphosphate <=> Guanine + 5-Phospho-alpha-D-ribose 1-diphosphate (R01229, EC 2.4.2.22, 2.4.2.8). Catalysed by hypoxanthine phosphoribosyltransferase: hpt; xanthine phosphoribosyltransferase: xpt (LGG_01076).
* dGMP <=> dGDP. ATP + dGMP <=> ADP + dGDP (R02090, EC 2.7.4.8). Catalysed by guanylate kinase: gmk.
* Uracil => UMP. UMP + Diphosphate <=> Uracil + 5-Phospho-alpha-D-ribose 1-diphosphate (R00966, EC 2.4.2.9). Catalysed by uracil phosphoribosyltransferase: upp (LGG_01175); pyrimidine operon attenuation protein / uracil phosphoribosyltransferase: pyrR (LGG_01461).
* Uridine => UMP. ATP + Uridine <=> ADP + UMP (R00964, EC 2.7.1.48). Catalysed by uridine kinase: udk (LGG_01714).
* Uridine => UMP. GTP + Uridine <=> GDP + UMP (R00968, EC 2.7.1.48). Catalysed by uridine kinase: udk.
* Uridine <=> Uracil. Uridine + Orthophosphate <=> Uracil + alpha-D-Ribose 1-phosphate (R01876, EC 2.4.2.2). Catalysed by pyrimidine-nucleoside phosphorylase: deoA (LGG_02209).
* Cytidine => CMP. ATP + Cytidine <=> ADP + CMP (R00513, EC 2.7.1.48). Catalysed by uridine kinase: udk.
* CMP <=> CDP. ATP + CMP <=> ADP + CDP (R00512, EC 2.7.4.25). Catalysed by CMP/dCMP kinase: cmk (LGG_01388).
* Cytidine => CMP. GTP + Cytidine <=> GDP + CMP (R00517, EC 2.7.1.48). Catalysed by uridine kinase: udk.
* Cytidine => Uridine. Cytidine + H2O <=> Uridine + Ammonia (R01878, EC 3.5.4.5). Catalysed by cytidine deaminase: cdd (LGG_01551).
* Cytidine <=> Cytosine. Cytidine + Orthophosphate <=> Cytosine + alpha-D-Ribose 1-phosphate (R02296, EC 2.4.2.2). Catalysed by pyrimidine-nucleoside phosphorylase: deoA.
* dCMP => dUMP. dCMP + H2O <=> dUMP + Ammonia (R01663, EC 3.5.4.12). Catalysed by dCMP deaminase: comEB (LGG_01488).
* dUMP => dUDP. ATP + dUMP <=> ADP + dUDP (R02098, EC 2.7.4.9). Catalysed by dTMP kinase: tmk.
* Deoxyuridine => dUMP. ATP + Deoxyuridine <=> ADP + dUMP (R02099, EC 2.7.1.21). Catalysed by thymidine kinase: tdk (LGG_01169).
* dCMP <=> dCDP. ATP + dCMP <=> ADP + dCDP (R01665, EC 2.7.4.25). Catalysed by CMP/dCMP kinase: cmk.
* Deoxycytidine => Deoxyuridine. Deoxycytidine + H2O <=> Deoxyuridine + Ammonia (R02485, EC 3.5.4.5). Catalysed by cytidine deaminase: cdd.
* Thymidine => dTMP. ATP + Thymidine <=> ADP + dTMP (R01567, EC 2.7.1.21). Catalysed by thymidine kinase: tdk.
* Thymidine <=> Thymine. Thymidine + Orthophosphate <=> Thymine + 2-Deoxy-D-ribose 1-phosphate (R01570, EC 2.4.2.2). Catalysed by pyrimidine-nucleoside phosphorylase: deoA.
* dTTP => dTMP. dTTP + H2O <=> dTMP + Diphosphate (R11323, EC 3.6.1.-). Catalysed by nucleoside triphosphate pyrophosphatase: maf (LGG_02233).
* Adenosine <=> Adenine. Adenosine + Orthophosphate <=> Adenine + alpha-D-Ribose 1-phosphate (R01561, EC 2.4.2.1). Catalysed by purine-nucleoside phosphorylase: deoD.
* Xanthine => Xanthosine 5'-phosphate. Xanthosine 5'-phosphate + Diphosphate <=> Xanthine + 5-Phospho-alpha-D-ribose 1-diphosphate (R02142, EC 2.4.2.22, 2.4.2.8). Catalysed by hypoxanthine phosphoribosyltransferase: hpt; xanthine phosphoribosyltransferase: xpt.
* Xanthosine <=> Xanthine. Xanthosine + Orthophosphate <=> Xanthine + alpha-D-Ribose 1-phosphate (R02297, EC 2.4.2.1). Catalysed by purine-nucleoside phosphorylase: deoD.
* ATP => dATP. dATP + Thioredoxin disulfide + H2O <=> ATP + Thioredoxin (R02014, EC 1.17.4.2). Catalysed by ribonucleoside-triphosphate reductase (thioredoxin): rtpR (LGG_02296).
* ATP => dATP. ATP + Formate <=> dATP + CO2 + H2O (R11634, EC 1.1.98.6). Catalysed by ribonucleoside-triphosphate reductase (formate): nrdD (LGG_00138).
* GTP => dGTP. dGTP + Thioredoxin disulfide + H2O <=> GTP + Thioredoxin (R02020, EC 1.17.4.2). Catalysed by ribonucleoside-triphosphate reductase (thioredoxin): rtpR.
* GTP => dGTP. GTP + Formate <=> dGTP + CO2 + H2O (R11633, EC 1.1.98.6). Catalysed by ribonucleoside-triphosphate reductase (formate): nrdD.
* UTP => UMP. UTP + H2O <=> UMP + Diphosphate (R00662, EC 3.6.1.-). Catalysed by nucleoside triphosphate pyrophosphatase: maf.
* UTP => dUTP. dUTP + Thioredoxin disulfide + H2O <=> UTP + Thioredoxin (R02023, EC 1.17.4.2). Catalysed by ribonucleoside-triphosphate reductase (thioredoxin): rtpR.
* UTP => dUTP. UTP + Formate <=> dUTP + CO2 + H2O (R11635, EC 1.1.98.6). Catalysed by ribonucleoside-triphosphate reductase (formate): nrdD.
* CTP => CMP. CTP + H2O <=> CMP + Diphosphate (R00515, EC 3.6.1.-). Catalysed by nucleoside triphosphate pyrophosphatase: maf.
* CTP => dCTP. dCTP + Thioredoxin disulfide + H2O <=> CTP + Thioredoxin (R02022, EC 1.17.4.2). Catalysed by ribonucleoside-triphosphate reductase (thioredoxin): rtpR.
* CTP => dCTP. CTP + Formate <=> dCTP + CO2 + H2O (R11636, EC 1.1.98.6). Catalysed by ribonucleoside-triphosphate reductase (formate): nrdD.
* dIDP <=> dITP. ATP + dIDP <=> ADP + dITP (R03530, EC 2.7.4.6). Catalysed by nucleoside-diphosphate kinase: ndk.
* Deoxyinosine <=> Hypoxanthine. Deoxyinosine + Orthophosphate <=> Hypoxanthine + 2-Deoxy-D-ribose 1-phosphate (R02748, EC 2.4.2.1). Catalysed by purine-nucleoside phosphorylase: deoD.
* IDP <=> ITP. ATP + IDP <=> ADP + ITP (R00722, EC 2.7.4.6). Catalysed by nucleoside-diphosphate kinase: ndk.
* dAMP <=> dADP. ATP + dAMP <=> ADP + dADP (R01547, EC 2.7.4.3). Catalysed by adenylate kinase: adk.
* Deoxyadenosine => Deoxyinosine. Deoxyadenosine + H2O <=> Deoxyinosine + Ammonia (R02556, EC 3.5.4.4). Catalysed by adenosine deaminase: add.
* Deoxyadenosine <=> Adenine. Deoxyadenosine + Orthophosphate <=> Adenine + 2-Deoxy-D-ribose 1-phosphate (R02557, EC 2.4.2.1). Catalysed by purine-nucleoside phosphorylase: deoD.

This pathway is Nucleotide metabolism - Lacticaseibacillus rhamnosus GG.
KEGG pathway lrh01232
Class: Pathway map

## Modules complete in this genome
* Adenine ribonucleotide biosynthesis, IMP => ADP,ATP (M00049)
* Guanine ribonucleotide biosynthesis, IMP => GDP,GTP (M00050)
* Pyrimidine ribonucleotide biosynthesis, UMP => UDP/UTP,CDP/CTP (M00052)
* Deoxyribonucleotide biosynthesis, ADP/GDP/CDP/UDP => dATP/dGTP/dCTP/dUTP (M00053)
* Pyrimidine deoxyribonucleotide biosynthesis, UDP => dTTP (M00938)
